KBase model GCF_001558255.1: Porphyrin and chlorophyll metabolism
Organism: Grimontia hollisae
26 reactions and 18 genes.
The model file names no subsystems; reactions are grouped by the subsystem or pathway that their identifiers have in BiGG, VMH, KEGG or MetaCyc, so a group may be only a fragment of its pathway.

1. Uroporphyrinogen I carboxy-lyase, EC 4.1.1.37
   4 H+ + UroporphyrinogenI <-> 4 CO2 + CoproporphyrinogenI  (cytosol)
   Genes: gpM

2. ATP:cob(I)yrinic acid-a,c-diamide Cobeta-adenosyltransferase, EC 2.5.1.17
   ATP + H+ + Cob(I)yrinate diamide <-> Triphosphate + Adenosyl cobyrinate diamide  (cytosol)
   Genes: glpA and hflD

3. ATP:cobinamide Cobeta-adenosyltransferase, EC 2.5.1.17
   ATP + H+ + Cobinamide <-> Triphosphate + Adenosyl cobinamide  (cytosol)
   Genes: glpA and hflD

4. adenosylcobyric acid:(R)-1-aminopropan-2-ol ligase (ADP-forming), EC 6.3.1.10
   ATP + 1-Aminopropan-2-ol + Adenosylcobyric acid <-> ADP + Phosphate + H+ + Adenosyl cobinamide  (cytosol)
   Genes: AL542_RS12250

5. Adenosyl cobinamide kinase, EC 2.7.1.156
   ATP + Adenosyl cobinamide -> ADP + H+ + Adenosyl cobinamide phosphate  (cytosol)

6. adenosylcobyric acid:(R)-1-aminopropan-2-yl phosphate ligase, EC 6.3.1.10
   ATP + (R)-1-Aminopropan-2-yl phosphate + Adenosylcobyric acid <-> ADP + Phosphate + H+ + Adenosyl cobinamide phosphate  (cytosol)
   Genes: AL542_RS12250

7. Adenosyl cobinamide phosphate guanyltransferase, EC 2.7.7.62
   GTP + Adenosyl cobinamide phosphate -> PPi + H+ + Adenosylcobinamide-GDP  (cytosol)

8. Adenosylcobalamin 5'-phosphate synthase, EC 2.7.8.26
   alpha-Ribazole + Adenosylcobinamide-GDP -> H+ + GMP + Calomide  (cytosol)

9. adenosylcobyric acid synthase (glutamine-hydrolysing), EC 6.3.5.10
   4 H2O + 4 ATP + 4 L-Glutamine + Adenosyl cobyrinate diamide <-> 4 ADP + 4 Phosphate + 4 L-Glutamate + 4 H+ + Adenosylcobyric acid  (cytosol)
   Genes: AL542_RS01690

10. L-Glutamate:tRNA(Glu) ligase (AMP-forming), EC 6.1.1.17, 6.1.1.24
   ATP + L-Glutamate + tRNA-Glu -> PPi + AMP + H+ + L-Glutamyl-tRNA-Glu  (cytosol)
   Genes: flgF

11. cobyrinate:L-glutamine amido-ligase (ADP-forming), EC 6.3.5.11
   2 H2O + 2 ATP + 2 L-Glutamine + Cobyrinate <-> 2 ADP + 2 Phosphate + 2 L-Glutamate + 2 H+ + Cob(II)yrinate diamide  (cytosol)
   Genes: AL542_RS10710

12. hydrogenobyrinic-acid-a,c-diamide:cobalt cobalt-ligase (ADP-forming), EC 6.6.1.2
   H2O + ATP + Co2+ + Hydrogenobyrinate diamide <-> ADP + Phosphate + 2 H+ + Cob(II)yrinate diamide  (cytosol)
   Genes: AL542_RS01485 or AL542_RS01480

13. 5-aminolevulinate hydro-lyase (adding 5-aminolevulinate and cyclizing; porphobilinogen-forming), EC 4.2.1.24
   2 5-Aminolevulinate -> 2 H2O + H+ + Porphobilinogen  (cytosol)
   Genes: AL542_RS10045

14. porphobilinogen:(4-[2-carboxyethyl]-3-[carboxymethyl]pyrrol-2-yl)methyltransferase (hydrolysing), EC 2.5.1.61, 4.3.1.8
   H2O + 4 Porphobilinogen -> 4 NH3 + Hydroxymethylbilane  (cytosol)
   Genes: thiS

15. Hydroxymethylbilane hydro-lyase(cyclizing), EC 4.2.1.75
   Hydroxymethylbilane -> H2O + UroporphyrinogenIII  (cytosol)

16. Uroporphyrinogen-III carboxy-lyase, EC 4.1.1.37
   4 H+ + UroporphyrinogenIII <-> 4 CO2 + CoproporphyrinogenIII  (cytosol)
   Genes: gpM

17. coproporphyrinogen-III:S-adenosyl-L-methionine oxidoreductase(decarboxylating), EC 1.3.98.3, 1.3.99.22
   2 S-Adenosyl-L-methionine + CoproporphyrinogenIII <-> 2 CO2 + 2 L-Methionine + ProtoporphyrinogenIX + 2 5'-Deoxyadenosine  (cytosol)
   Genes: AL542_RS10225

18. Coproporphyrinogen:oxygen oxidoreductase(decarboxylating), EC 1.3.3.3
   O2 + 2 H+ + CoproporphyrinogenIII <-> 2 H2O + 2 CO2 + ProtoporphyrinogenIX  (cytosol)
   Genes: ilvM

19. (S)-4-Amino-5-oxopentanoate 4,5-aminomutase, EC 5.4.3.8
   5-Aminolevulinate <-> L-Glutamate1-semialdehyde  (cytosol)
   Genes: AL542_RS12205

20. S-Adenosyl-L-methionine:uroporphyrin-III C-methyltransferase, EC 4.99.1.4
   2 H+ + Siroheme <-> Sirohydrochlorin + Fe2+  (cytosol)
   Genes: pqqC

21. Fe(II):oxygen oxidoreductase, EC 1.16.3.1
   O2 + 4 H+ + 4 Fe2+ <-> 2 H2O + 4 fe3  (cytosol)
   Genes: AL542_RS18130

22. protoheme ferro-lyase (protoporphyrin-forming), EC 4.99.1.1
   Protoporphyrin + Fe2+ <-> Heme + 2 H+  (cytosol)
   Genes: seqA

23. protoheme IX farnesyltransferase, EC 2.5.1.-
   H2O + Heme + Farnesyldiphosphate <-> PPi + H+ + hemeO  (cytosol)
   Genes: fliP

24. Nicotinate-nucleotide:dimethylbenzimidazole phospho-D-ribosyltransferase, EC 2.4.2.21
   Nicotinate ribonucleotide + Dimethylbenzimidazole -> H+ + Niacin + alpha-Ribazole 5'-phosphate  (cytosol)

25. alpha-ribazole 5-phosphate phosphatase, EC 3.1.3.73
   H2O + alpha-Ribazole 5'-phosphate -> Phosphate + alpha-Ribazole  (cytosol)

26. S-Adenosyl-L-methionine:uroporphyrin-III C-methyltransferase, EC 1.3.1.76
   NAD + Precorrin 2 -> NADH + 2 H+ + Sirohydrochlorin  (cytosol)